Cardiolipin Biosynthesis CL(i-12:0/a-15:0/a-17:0/a-15:0)[rac] (SMP0544317)

Organism: Bos taurus
Category: Metabolite Pathway / Metabolic
Propagated by homology from SMP0362649

Description:
Cardiolipin (CL) is an important component of the inner mitochondrial membrane where it constitutes about 20% of the total lipid composition. It is essential for the optimal function of numerous enzymes that are involved in mitochondrial energy metabolism (Wikipedia). Cardiolipin biosynthesis occurs mainly in the mitochondria, but there also exists an alternative synthesis route for CDP-diacylglycerol that takes place in the endoplasmic reticulum. This second route may supplement this pathway. All membrane-localized enzymes are coloured dark green in the image. First, dihydroxyacetone phosphate (or glycerone phosphate) from glycolysis is used by the cytosolic enzyme glycerol-3-phosphate dehydrogenase [NAD(+)] to synthesize sn-glycerol 3-phosphate. Second, the mitochondrial outer membrane enzyme glycerol-3-phosphate acyltransferase esterifies an acyl-group to the sn-1 position of sn-glycerol 3-phosphate to form 1-acyl-sn-glycerol 3-phosphate (lysophosphatidic acid or LPA). Third, the enzyme 1-acyl-sn-glycerol-3-phosphate acyltransferase converts LPA into phosphatidic acid (PA or 1,2-diacyl-sn-glycerol 3-phosphate) by esterifying an acyl-group to the sn-2 position of the glycerol backbone. PA is then transferred to the inner mitochondrial membrane to continue cardiolipin synthesis. Fourth, magnesium-dependent phosphatidate cytidylyltransferase catalyzes the conversion of PA into CDP-diacylglycerol. Fifth, CDP-diacylglycerol--glycerol-3-phosphate 3-phosphatidyltransferase synthesizes phosphatidylglycerophosphate (PGP). Sixth, phosphatidylglycerophosphatase and protein-tyrosine phosphatase dephosphorylates PGP to form phosphatidylglycerol (PG). Last, cardiolipin synthase catalyzes the synthesis of cardiolipin by transferring a phosphatidyl group from a second CDP-diacylglycerol to PG. It requires a divalent metal cation cofactor.

Reactions among these elements:
1. Dihydroxyacetone phosphate + NADH => Glycerol 3-phosphate + NAD; catalysed by Glycerol-3-phosphate dehydrogenase [NAD(+)], cytoplasmic (GPD1)
2. Isododecanoyl-CoA + Glycerol 3-phosphate => Coenzyme A + LysoPA(i-12:0/0:0); catalysed by Glycerol-3-phosphate acyltransferase
3. LysoPA(i-12:0/0:0) + Anteisopentadecanoyl-CoA => PA(i-12:0/a-15:0) + Coenzyme A; catalysed by 1-Acyl-sn-glycerol-3-phosphate acyltransferase epsilon
4. Cytidine triphosphate + PA(i-12:0/a-15:0) => Pyrophosphate + CDP-DG(i-12:0/a-15:0); catalysed by Phosphatidate cytidylyltransferase 2
5. CDP-DG(i-12:0/a-15:0) + Glycerol 3-phosphate => PGP(i-12:0/a-15:0) + Cytidine monophosphate; catalysed by CDP-diacylglycerol--glycerol-3-phosphate 3-phosphatidyltransferase, mitochondrial

Proteins:
Glycerol-3-phosphate dehydrogenase [NAD(+)], cytoplasmic (GPD1, Q5EA88); Glycerol-3-phosphate dehydrogenase [NAD(+)], cytoplasmic (GPD1, Q2HJE6); Phosphatidate cytidylyltransferase 2 (CDS2, A0JNC1); CDP-diacylglycerol--glycerol-3-phosphate 3-phosphatidyltransferase, mitochondrial (PGS1, Q2KJ28); Glycerol-3-phosphate acyltransferase; 1-Acyl-sn-glycerol-3-phosphate acyltransferase epsilon; Phosphatidylglycerophosphatase and protein-tyrosine phosphatase 1; Cardiolipin synthase

Genes in the diagram:
GPAM, AGPAT4, PTPMT1, CRLS1

Metabolites:
Anteisopentadecanoyl-CoA; CDP-DG(a-17:0/a-15:0); CDP-DG(i-12:0/a-15:0); Coenzyme A; Cytidine monophosphate; Cytidine triphosphate; Dihydroxyacetone phosphate; Glycerol 3-phosphate; Hydrogen Ion; Isododecanoyl-CoA; LysoPA(i-12:0/0:0); NAD; NADH; PA(i-12:0/a-15:0); PG(16:0/16:0); PGP(i-12:0/a-15:0); Phosphate; Pyrophosphate; Water

References:
PMID 16305752, PMID 16276094, PMID 19393038